SRR9274942.asm1 (Gibbons-Lab/2021_microbiome_course_data): Carbohydrates and related molecules
Organism: an organism or community that the file does not name
6 reactions and 4 genes.
The model file names no subsystems; reactions are grouped by the subsystem or pathway that their identifiers have in BiGG, VMH, KEGG or MetaCyc, so a group may be only a fragment of its pathway.

1. Alpha amylase (AAMYL_1), EC 3.2.1.1
   Starch → Dextrin  (extracellular space)
   Genes: k141_9_1

2. Arabinose reductase (ARABRr), EC 1.1.1.2, 1.1.1.21
   L-Arabinose + H+ + NADPH ⇌ L Arabinitol + NADP+  (cytosol)
   Genes: k141_27_332

3. Gluconokinase (GNKr), EC 2.7.1.12
   ATP + D Gluconate ⇌ 6-Phospho-D-gluconate + ADP + H+  (cytosol)

4. Methyl cis aconitase (MCA)
   2-Methylcitrate ⇌ Methylisocitrate  (cytosol)

5. Maltodextrin glucosidase  dextrin (MLTG6)
   Dextrin + 2 H2O → 2 D-Glucose  (cytosol)
   Genes: k141_30_52

6. Tartrate decarboxylase (TARTDC), EC 4.1.1.73
   H+ + L-tartrate → CO2 + (R)-Glycerate  (cytosol)
   Genes: k141_9_34

Genes: k141_9_1, k141_27_332, k141_30_52, k141_9_34